Model Exported from COBRA Toolbox (emilpaulitz/PCM): lipid remodeling, cold stress (part 3 of 3)
Organism: an organism or community that the file does not name
305 reactions and 2 genes.

reaction | equation | compartment | EC | gene rule | PMID
PES_pg60_EXP_2: phytyl ester synthase | [FA0705] CoA 16:3(7Z,10Z,13Z) [(7Z,10Z,13Z)-Hexadecatrienoyl-CoA] [chloroplastMembrane] + [GL0201] DG(16:1(7Z)/16:1(7Z)) [chloroplastMembrane] → CoA [chloroplast] + [GL0301] TG(16:1(7Z)/16:1(7Z)/16:3(7Z,10Z,13Z)) [plastoglobuli] | several | 2.3.1.- | ATBla_1_3G35880 | -
PES_pg61_EXP_1: phytyl ester synthase | [FA0705] CoA 16:3(7Z,10Z,13Z) [(7Z,10Z,13Z)-Hexadecatrienoyl-CoA] [chloroplastMembrane] + [GL0201] DG(16:1(7Z)_16:2(7Z,10Z)) [chloroplastMembrane] → CoA [chloroplast] + [GL0301] TG(16:1(7Z)_16:2(7Z,10Z)_16:3(7Z,10Z,13Z)) [plastoglobuli] | several | 2.3.1.- | ATBla_1_1G49770 | -
PES_pg61_EXP_2: phytyl ester synthase | [FA0705] CoA 16:3(7Z,10Z,13Z) [(7Z,10Z,13Z)-Hexadecatrienoyl-CoA] [chloroplastMembrane] + [GL0201] DG(16:1(7Z)_16:2(7Z,10Z)) [chloroplastMembrane] → CoA [chloroplast] + [GL0301] TG(16:1(7Z)_16:2(7Z,10Z)_16:3(7Z,10Z,13Z)) [plastoglobuli] | several | 2.3.1.- | ATBla_1_3G35880 | -
PES_pg62_EXP_1: phytyl ester synthase | [FA0705] CoA 16:3(7Z,10Z,13Z) [(7Z,10Z,13Z)-Hexadecatrienoyl-CoA] [chloroplastMembrane] + [GL0201] DG(16:2(7Z,10Z)/16:2(7Z,10Z)) [chloroplastMembrane] → CoA [chloroplast] + [GL0301] TG(16:2(7Z,10Z)_16:2(7Z,10Z)_16:3(7Z,10Z,13Z)) [plastoglobuli] | several | 2.3.1.- | ATBla_1_1G49770 | -
PES_pg62_EXP_2: phytyl ester synthase | [FA0705] CoA 16:3(7Z,10Z,13Z) [(7Z,10Z,13Z)-Hexadecatrienoyl-CoA] [chloroplastMembrane] + [GL0201] DG(16:2(7Z,10Z)/16:2(7Z,10Z)) [chloroplastMembrane] → CoA [chloroplast] + [GL0301] TG(16:2(7Z,10Z)_16:2(7Z,10Z)_16:3(7Z,10Z,13Z)) [plastoglobuli] | several | 2.3.1.- | ATBla_1_3G35880 | -
PES_pg63_EXP_1: phytyl ester synthase | [FA0705] CoA 16:3(7Z,10Z,13Z) [(7Z,10Z,13Z)-Hexadecatrienoyl-CoA] [chloroplastMembrane] + [GL0201] DG(16:2(7Z,10Z)/16:3(7Z,10Z,13Z)) [chloroplastMembrane] → CoA [chloroplast] + [GL0301] TG(16:2(7Z,10Z)/16:3(7Z,10Z,13Z)/16:3(7Z,10Z,13Z)) [plastoglobuli] | several | 2.3.1.- | ATBla_1_1G49770 | -
PES_pg63_EXP_2: phytyl ester synthase | [FA0705] CoA 16:3(7Z,10Z,13Z) [(7Z,10Z,13Z)-Hexadecatrienoyl-CoA] [chloroplastMembrane] + [GL0201] DG(16:2(7Z,10Z)/16:3(7Z,10Z,13Z)) [chloroplastMembrane] → CoA [chloroplast] + [GL0301] TG(16:2(7Z,10Z)/16:3(7Z,10Z,13Z)/16:3(7Z,10Z,13Z)) [plastoglobuli] | several | 2.3.1.- | ATBla_1_3G35880 | -
PES_pg64_EXP_1: phytyl ester synthase | [FA0705] CoA 16:3(7Z,10Z,13Z) [(7Z,10Z,13Z)-Hexadecatrienoyl-CoA] [chloroplastMembrane] + [GL0201] DG(18:1(9Z)/16:0), prokaryotic [chloroplastMembrane] → CoA [chloroplast] + [GL0301] TG(18:1(9Z)/16:0/16:3(7Z,10Z,13Z)) [plastoglobuli] | several | 2.3.1.- | ATBla_1_1G49770 | -
PES_pg64_EXP_2: phytyl ester synthase | [FA0705] CoA 16:3(7Z,10Z,13Z) [(7Z,10Z,13Z)-Hexadecatrienoyl-CoA] [chloroplastMembrane] + [GL0201] DG(18:1(9Z)/16:0), prokaryotic [chloroplastMembrane] → CoA [chloroplast] + [GL0301] TG(18:1(9Z)/16:0/16:3(7Z,10Z,13Z)) [plastoglobuli] | several | 2.3.1.- | ATBla_1_3G35880 | -
PES_pg65_EXP_1: phytyl ester synthase | [FA0705] CoA 16:3(7Z,10Z,13Z) [(7Z,10Z,13Z)-Hexadecatrienoyl-CoA] [chloroplastMembrane] + [GL0201] DG(18:1(9Z)/16:1(7Z)), prokaryotic [chloroplastMembrane] → CoA [chloroplast] + [GL0301] TG(18:1(9Z)/16:1(7Z)/16:3(7Z,10Z,13Z)) [plastoglobuli] | several | 2.3.1.- | ATBla_1_1G49770 | -
PES_pg65_EXP_2: phytyl ester synthase | [FA0705] CoA 16:3(7Z,10Z,13Z) [(7Z,10Z,13Z)-Hexadecatrienoyl-CoA] [chloroplastMembrane] + [GL0201] DG(18:1(9Z)/16:1(7Z)), prokaryotic [chloroplastMembrane] → CoA [chloroplast] + [GL0301] TG(18:1(9Z)/16:1(7Z)/16:3(7Z,10Z,13Z)) [plastoglobuli] | several | 2.3.1.- | ATBla_1_3G35880 | -
PES_pg66_EXP_1: phytyl ester synthase | [FA0705] CoA 16:3(7Z,10Z,13Z) [(7Z,10Z,13Z)-Hexadecatrienoyl-CoA] [chloroplastMembrane] + [GL0201] DG(16:0/18:3(9Z,12Z,15Z)), eukaryotic [chloroplastMembrane] → CoA [chloroplast] + [GL0301] TG(16:0_16:3(7Z,10Z,13Z)_18:3(9Z,12Z,15Z)) [plastoglobuli] | several | 2.3.1.- | ATBla_1_1G49770 | -
PES_pg66_EXP_2: phytyl ester synthase | [FA0705] CoA 16:3(7Z,10Z,13Z) [(7Z,10Z,13Z)-Hexadecatrienoyl-CoA] [chloroplastMembrane] + [GL0201] DG(16:0/18:3(9Z,12Z,15Z)), eukaryotic [chloroplastMembrane] → CoA [chloroplast] + [GL0301] TG(16:0_16:3(7Z,10Z,13Z)_18:3(9Z,12Z,15Z)) [plastoglobuli] | several | 2.3.1.- | ATBla_1_3G35880 | -
PES_pg67_EXP_1: phytyl ester synthase | [FA0705] CoA 16:3(7Z,10Z,13Z) [(7Z,10Z,13Z)-Hexadecatrienoyl-CoA] [chloroplastMembrane] + [GL0201] DG(18:1(9Z)/16:2(7Z,10Z)), prokaryotic [chloroplastMembrane] → CoA [chloroplast] + [GL0301] TG(16:2(7Z,10Z)_16:3(7Z,10Z,13Z)_18:1(9Z)) [plastoglobuli] | several | 2.3.1.- | ATBla_1_1G49770 | -
PES_pg67_EXP_2: phytyl ester synthase | [FA0705] CoA 16:3(7Z,10Z,13Z) [(7Z,10Z,13Z)-Hexadecatrienoyl-CoA] [chloroplastMembrane] + [GL0201] DG(18:1(9Z)/16:2(7Z,10Z)), prokaryotic [chloroplastMembrane] → CoA [chloroplast] + [GL0301] TG(16:2(7Z,10Z)_16:3(7Z,10Z,13Z)_18:1(9Z)) [plastoglobuli] | several | 2.3.1.- | ATBla_1_3G35880 | -
PES_pg68_EXP_1: phytyl ester synthase | [FA0705] CoA 16:3(7Z,10Z,13Z) [(7Z,10Z,13Z)-Hexadecatrienoyl-CoA] [chloroplastMembrane] + [GL0201] DG(18:2(9Z,12Z)/16:1(7Z)), prokaryotic [chloroplastMembrane] → CoA [chloroplast] + [GL0301] TG(16:1(7Z)_16:3(7Z,10Z,13Z)_18:2(9Z,12Z)) [plastoglobuli] | several | 2.3.1.- | ATBla_1_1G49770 | -
PES_pg68_EXP_2: phytyl ester synthase | [FA0705] CoA 16:3(7Z,10Z,13Z) [(7Z,10Z,13Z)-Hexadecatrienoyl-CoA] [chloroplastMembrane] + [GL0201] DG(18:2(9Z,12Z)/16:1(7Z)), prokaryotic [chloroplastMembrane] → CoA [chloroplast] + [GL0301] TG(16:1(7Z)_16:3(7Z,10Z,13Z)_18:2(9Z,12Z)) [plastoglobuli] | several | 2.3.1.- | ATBla_1_3G35880 | -
PES_pg69_EXP_1: phytyl ester synthase | [FA0705] CoA 16:3(7Z,10Z,13Z) [(7Z,10Z,13Z)-Hexadecatrienoyl-CoA] [chloroplastMembrane] + [GL0201] DG(18:2(9Z,12Z)/16:2(7Z,10Z)), prokaryotic [chloroplastMembrane] → CoA [chloroplast] + [GL0301] TG(16:2(7Z,10Z)_16:3(7Z,10Z,13Z)_18:2(9Z,12Z)) [plastoglobuli] | several | 2.3.1.- | ATBla_1_1G49770 | -
PES_pg69_EXP_2: phytyl ester synthase | [FA0705] CoA 16:3(7Z,10Z,13Z) [(7Z,10Z,13Z)-Hexadecatrienoyl-CoA] [chloroplastMembrane] + [GL0201] DG(18:2(9Z,12Z)/16:2(7Z,10Z)), prokaryotic [chloroplastMembrane] → CoA [chloroplast] + [GL0301] TG(16:2(7Z,10Z)_16:3(7Z,10Z,13Z)_18:2(9Z,12Z)) [plastoglobuli] | several | 2.3.1.- | ATBla_1_3G35880 | -
PES_pg6_EXP_1: phytyl ester synthase | [FA0706] 16:0-acp [Hexadecanoyl-[acyl-carrier-protein]] [chloroplast] + [GL0201] DG(16:2(7Z,10Z)/16:3(7Z,10Z,13Z)) [chloroplastMembrane] → holo-[acyl-carrier-protein] [chloroplast] + [GL0301] TG(16:2(7Z,10Z)/16:3(7Z,10Z,13Z)/16:0) [plastoglobuli] | several | 2.3.1.- | ATBla_1_1G49770 | -
PES_pg6_EXP_2: phytyl ester synthase | [FA0706] 16:0-acp [Hexadecanoyl-[acyl-carrier-protein]] [chloroplast] + [GL0201] DG(16:2(7Z,10Z)/16:3(7Z,10Z,13Z)) [chloroplastMembrane] → holo-[acyl-carrier-protein] [chloroplast] + [GL0301] TG(16:2(7Z,10Z)/16:3(7Z,10Z,13Z)/16:0) [plastoglobuli] | several | 2.3.1.- | ATBla_1_3G35880 | -
PES_pg70_EXP_1: phytyl ester synthase | [FA0705] CoA 16:3(7Z,10Z,13Z) [(7Z,10Z,13Z)-Hexadecatrienoyl-CoA] [chloroplastMembrane] + [GL0201] DG(18:2(9Z,12Z)/16:3(7Z,10Z,13Z)), prokaryotic [chloroplastMembrane] → CoA [chloroplast] + [GL0301] TG(18:2(9Z,12Z)/16:3(7Z,10Z,13Z)/16:3(7Z,10Z,13Z)) [plastoglobuli] | several | 2.3.1.- | ATBla_1_1G49770 | -
PES_pg70_EXP_2: phytyl ester synthase | [FA0705] CoA 16:3(7Z,10Z,13Z) [(7Z,10Z,13Z)-Hexadecatrienoyl-CoA] [chloroplastMembrane] + [GL0201] DG(18:2(9Z,12Z)/16:3(7Z,10Z,13Z)), prokaryotic [chloroplastMembrane] → CoA [chloroplast] + [GL0301] TG(18:2(9Z,12Z)/16:3(7Z,10Z,13Z)/16:3(7Z,10Z,13Z)) [plastoglobuli] | several | 2.3.1.- | ATBla_1_3G35880 | -
PES_pg71_EXP_1: phytyl ester synthase | [FA0705] CoA 16:3(7Z,10Z,13Z) [(7Z,10Z,13Z)-Hexadecatrienoyl-CoA] [chloroplastMembrane] + [GL0201] DG(18:3(9Z,12Z,15Z)/16:2(7Z,10Z)), prokaryotic [chloroplastMembrane] → CoA [chloroplast] + [GL0301] TG(16:2(7Z,10Z)_16:3(7Z,10Z,13Z)_18:3(9Z,12Z,15Z)) [plastoglobuli] | several | 2.3.1.- | ATBla_1_1G49770 | -
PES_pg71_EXP_2: phytyl ester synthase | [FA0705] CoA 16:3(7Z,10Z,13Z) [(7Z,10Z,13Z)-Hexadecatrienoyl-CoA] [chloroplastMembrane] + [GL0201] DG(18:3(9Z,12Z,15Z)/16:2(7Z,10Z)), prokaryotic [chloroplastMembrane] → CoA [chloroplast] + [GL0301] TG(16:2(7Z,10Z)_16:3(7Z,10Z,13Z)_18:3(9Z,12Z,15Z)) [plastoglobuli] | several | 2.3.1.- | ATBla_1_3G35880 | -
PES_pg72_EXP_1: phytyl ester synthase | [FA0705] CoA 16:3(7Z,10Z,13Z) [(7Z,10Z,13Z)-Hexadecatrienoyl-CoA] [chloroplastMembrane] + [GL0201] DG(18:3(9Z,12Z,15Z)/16:3(7Z,10Z,13Z)), prokaryotic [chloroplastMembrane] → CoA [chloroplast] + [GL0301] TG(18:3(9Z,12Z,15Z)/16:3(7Z,10Z,13Z)/16:3(7Z,10Z,13Z)) [plastoglobuli] | several | 2.3.1.- | ATBla_1_1G49770 | -
PES_pg72_EXP_2: phytyl ester synthase | [FA0705] CoA 16:3(7Z,10Z,13Z) [(7Z,10Z,13Z)-Hexadecatrienoyl-CoA] [chloroplastMembrane] + [GL0201] DG(18:3(9Z,12Z,15Z)/16:3(7Z,10Z,13Z)), prokaryotic [chloroplastMembrane] → CoA [chloroplast] + [GL0301] TG(18:3(9Z,12Z,15Z)/16:3(7Z,10Z,13Z)/16:3(7Z,10Z,13Z)) [plastoglobuli] | several | 2.3.1.- | ATBla_1_3G35880 | -
PES_pg73_EXP_1: phytyl ester synthase | [FA0705] CoA 16:3(7Z,10Z,13Z) [(7Z,10Z,13Z)-Hexadecatrienoyl-CoA] [chloroplastMembrane] + [GL0201] DG(18:1(9Z)_18:2(9Z,12Z)) [chloroplastMembrane] → CoA [chloroplast] + [GL0301] TG(16:3(7Z,10Z,13Z)_18:1(9Z)_18:2(9Z,12Z)) [plastoglobuli] | several | 2.3.1.- | ATBla_1_1G49770 | -
PES_pg73_EXP_2: phytyl ester synthase | [FA0705] CoA 16:3(7Z,10Z,13Z) [(7Z,10Z,13Z)-Hexadecatrienoyl-CoA] [chloroplastMembrane] + [GL0201] DG(18:1(9Z)_18:2(9Z,12Z)) [chloroplastMembrane] → CoA [chloroplast] + [GL0301] TG(16:3(7Z,10Z,13Z)_18:1(9Z)_18:2(9Z,12Z)) [plastoglobuli] | several | 2.3.1.- | ATBla_1_3G35880 | -
PES_pg74_EXP_1: phytyl ester synthase | [FA0705] CoA 16:3(7Z,10Z,13Z) [(7Z,10Z,13Z)-Hexadecatrienoyl-CoA] [chloroplastMembrane] + [GL0201] DG(18:2(9Z,12Z)/18:2(9Z,12Z)) [chloroplastMembrane] → CoA [chloroplast] + [GL0301] TG(16:3(7Z,10Z,13Z)_18:2(9Z,12Z)_18:2(9Z,12Z)) [plastoglobuli] | several | 2.3.1.- | ATBla_1_1G49770 | -
PES_pg74_EXP_2: phytyl ester synthase | [FA0705] CoA 16:3(7Z,10Z,13Z) [(7Z,10Z,13Z)-Hexadecatrienoyl-CoA] [chloroplastMembrane] + [GL0201] DG(18:2(9Z,12Z)/18:2(9Z,12Z)) [chloroplastMembrane] → CoA [chloroplast] + [GL0301] TG(16:3(7Z,10Z,13Z)_18:2(9Z,12Z)_18:2(9Z,12Z)) [plastoglobuli] | several | 2.3.1.- | ATBla_1_3G35880 | -
PES_pg75_EXP_1: phytyl ester synthase | [FA0705] CoA 16:3(7Z,10Z,13Z) [(7Z,10Z,13Z)-Hexadecatrienoyl-CoA] [chloroplastMembrane] + [GL0201] DG(18:2(9Z,12Z)_18:3(9Z,12Z,15Z)) [chloroplastMembrane] → CoA [chloroplast] + [GL0301] TG(16:3(7Z,10Z,13Z)_18:2(9Z,12Z)_18:3(9Z,12Z,15Z)) [plastoglobuli] | several | 2.3.1.- | ATBla_1_1G49770 | -
PES_pg75_EXP_2: phytyl ester synthase | [FA0705] CoA 16:3(7Z,10Z,13Z) [(7Z,10Z,13Z)-Hexadecatrienoyl-CoA] [chloroplastMembrane] + [GL0201] DG(18:2(9Z,12Z)_18:3(9Z,12Z,15Z)) [chloroplastMembrane] → CoA [chloroplast] + [GL0301] TG(16:3(7Z,10Z,13Z)_18:2(9Z,12Z)_18:3(9Z,12Z,15Z)) [plastoglobuli] | several | 2.3.1.- | ATBla_1_3G35880 | -
PES_pg76_EXP_1: phytyl ester synthase | [FA0705] CoA 16:3(7Z,10Z,13Z) [(7Z,10Z,13Z)-Hexadecatrienoyl-CoA] [chloroplastMembrane] + [GL0201] DG(18:3(9Z,12Z,15Z)/18:3(9Z,12Z,15Z)) [chloroplastMembrane] → CoA [chloroplast] + [GL0301] TG(16:3(7Z,10Z,13Z)_18:3(9Z,12Z,15Z)_18:3(9Z,12Z,15Z)) [plastoglobuli] | several | 2.3.1.- | ATBla_1_1G49770 | -
PES_pg76_EXP_2: phytyl ester synthase | [FA0705] CoA 16:3(7Z,10Z,13Z) [(7Z,10Z,13Z)-Hexadecatrienoyl-CoA] [chloroplastMembrane] + [GL0201] DG(18:3(9Z,12Z,15Z)/18:3(9Z,12Z,15Z)) [chloroplastMembrane] → CoA [chloroplast] + [GL0301] TG(16:3(7Z,10Z,13Z)_18:3(9Z,12Z,15Z)_18:3(9Z,12Z,15Z)) [plastoglobuli] | several | 2.3.1.- | ATBla_1_3G35880 | -
PES_pg77_EXP_1: phytyl ester synthase | [FA0706] 18:0-acp [Stearoyl-(acyl-carrier-protein)] [chloroplast] + [GL0201] DG(16:0/16:0) [chloroplastMembrane] → holo-[acyl-carrier-protein] [chloroplast] + [GL0301] TG(16:0/16:0/18:0) [plastoglobuli] | several | 2.3.1.- | ATBla_1_1G49770 | -
PES_pg77_EXP_2: phytyl ester synthase | [FA0706] 18:0-acp [Stearoyl-(acyl-carrier-protein)] [chloroplast] + [GL0201] DG(16:0/16:0) [chloroplastMembrane] → holo-[acyl-carrier-protein] [chloroplast] + [GL0301] TG(16:0/16:0/18:0) [plastoglobuli] | several | 2.3.1.- | ATBla_1_3G35880 | -
PES_pg79_EXP_1: phytyl ester synthase | [FA0706] 18:0-acp [Stearoyl-(acyl-carrier-protein)] [chloroplast] + [GL0201] DG(16:1(7Z)/16:1(7Z)) [chloroplastMembrane] → holo-[acyl-carrier-protein] [chloroplast] + [GL0301] TG(16:1(7Z)/16:1(7Z)/18:0) [plastoglobuli] | several | 2.3.1.- | ATBla_1_1G49770 | -
PES_pg79_EXP_2: phytyl ester synthase | [FA0706] 18:0-acp [Stearoyl-(acyl-carrier-protein)] [chloroplast] + [GL0201] DG(16:1(7Z)/16:1(7Z)) [chloroplastMembrane] → holo-[acyl-carrier-protein] [chloroplast] + [GL0301] TG(16:1(7Z)/16:1(7Z)/18:0) [plastoglobuli] | several | 2.3.1.- | ATBla_1_3G35880 | -
PES_pg7_EXP_1: phytyl ester synthase | [FA0706] 16:0-acp [Hexadecanoyl-[acyl-carrier-protein]] [chloroplast] + [GL0201] DG(18:1(9Z)/16:0), prokaryotic [chloroplastMembrane] → holo-[acyl-carrier-protein] [chloroplast] + [GL0301] TG(16:0_16:0_18:1(9Z)) [plastoglobuli] | several | 2.3.1.- | ATBla_1_1G49770 | -
PES_pg7_EXP_2: phytyl ester synthase | [FA0706] 16:0-acp [Hexadecanoyl-[acyl-carrier-protein]] [chloroplast] + [GL0201] DG(18:1(9Z)/16:0), prokaryotic [chloroplastMembrane] → holo-[acyl-carrier-protein] [chloroplast] + [GL0301] TG(16:0_16:0_18:1(9Z)) [plastoglobuli] | several | 2.3.1.- | ATBla_1_3G35880 | -
PES_pg80_EXP_1: phytyl ester synthase | [FA0706] 18:0-acp [Stearoyl-(acyl-carrier-protein)] [chloroplast] + [GL0201] DG(16:1(7Z)_16:2(7Z,10Z)) [chloroplastMembrane] → holo-[acyl-carrier-protein] [chloroplast] + [GL0301] TG(16:1(7Z)/16:2(7Z,10Z)/18:0) [plastoglobuli] | several | 2.3.1.- | ATBla_1_1G49770 | -
PES_pg80_EXP_2: phytyl ester synthase | [FA0706] 18:0-acp [Stearoyl-(acyl-carrier-protein)] [chloroplast] + [GL0201] DG(16:1(7Z)_16:2(7Z,10Z)) [chloroplastMembrane] → holo-[acyl-carrier-protein] [chloroplast] + [GL0301] TG(16:1(7Z)/16:2(7Z,10Z)/18:0) [plastoglobuli] | several | 2.3.1.- | ATBla_1_3G35880 | -
PES_pg81_EXP_1: phytyl ester synthase | [FA0706] 18:0-acp [Stearoyl-(acyl-carrier-protein)] [chloroplast] + [GL0201] DG(16:2(7Z,10Z)/16:2(7Z,10Z)) [chloroplastMembrane] → holo-[acyl-carrier-protein] [chloroplast] + [GL0301] TG(16:2(7Z,10Z)/16:2(7Z,10Z)/18:0) [plastoglobuli] | several | 2.3.1.- | ATBla_1_1G49770 | -
PES_pg81_EXP_2: phytyl ester synthase | [FA0706] 18:0-acp [Stearoyl-(acyl-carrier-protein)] [chloroplast] + [GL0201] DG(16:2(7Z,10Z)/16:2(7Z,10Z)) [chloroplastMembrane] → holo-[acyl-carrier-protein] [chloroplast] + [GL0301] TG(16:2(7Z,10Z)/16:2(7Z,10Z)/18:0) [plastoglobuli] | several | 2.3.1.- | ATBla_1_3G35880 | -
PES_pg82_EXP_1: phytyl ester synthase | [FA0706] 18:0-acp [Stearoyl-(acyl-carrier-protein)] [chloroplast] + [GL0201] DG(16:2(7Z,10Z)/16:3(7Z,10Z,13Z)) [chloroplastMembrane] → holo-[acyl-carrier-protein] [chloroplast] + [GL0301] TG(16:2(7Z,10Z)/16:3(7Z,10Z,13Z)/18:0) [plastoglobuli] | several | 2.3.1.- | ATBla_1_1G49770 | -
PES_pg82_EXP_2: phytyl ester synthase | [FA0706] 18:0-acp [Stearoyl-(acyl-carrier-protein)] [chloroplast] + [GL0201] DG(16:2(7Z,10Z)/16:3(7Z,10Z,13Z)) [chloroplastMembrane] → holo-[acyl-carrier-protein] [chloroplast] + [GL0301] TG(16:2(7Z,10Z)/16:3(7Z,10Z,13Z)/18:0) [plastoglobuli] | several | 2.3.1.- | ATBla_1_3G35880 | -
PES_pg83_EXP_1: phytyl ester synthase | [FA0706] 18:0-acp [Stearoyl-(acyl-carrier-protein)] [chloroplast] + [GL0201] DG(18:1(9Z)/16:0), prokaryotic [chloroplastMembrane] → holo-[acyl-carrier-protein] [chloroplast] + [GL0301] TG(18:1(9Z)/16:0/18:0) [plastoglobuli] | several | 2.3.1.- | ATBla_1_1G49770 | -
PES_pg83_EXP_2: phytyl ester synthase | [FA0706] 18:0-acp [Stearoyl-(acyl-carrier-protein)] [chloroplast] + [GL0201] DG(18:1(9Z)/16:0), prokaryotic [chloroplastMembrane] → holo-[acyl-carrier-protein] [chloroplast] + [GL0301] TG(18:1(9Z)/16:0/18:0) [plastoglobuli] | several | 2.3.1.- | ATBla_1_3G35880 | -
PES_pg84_EXP_1: phytyl ester synthase | [FA0706] 18:0-acp [Stearoyl-(acyl-carrier-protein)] [chloroplast] + [GL0201] DG(18:1(9Z)/16:1(7Z)), prokaryotic [chloroplastMembrane] → holo-[acyl-carrier-protein] [chloroplast] + [GL0301] TG(18:1(9Z)/16:1(7Z)/18:0) [plastoglobuli] | several | 2.3.1.- | ATBla_1_1G49770 | -
PES_pg84_EXP_2: phytyl ester synthase | [FA0706] 18:0-acp [Stearoyl-(acyl-carrier-protein)] [chloroplast] + [GL0201] DG(18:1(9Z)/16:1(7Z)), prokaryotic [chloroplastMembrane] → holo-[acyl-carrier-protein] [chloroplast] + [GL0301] TG(18:1(9Z)/16:1(7Z)/18:0) [plastoglobuli] | several | 2.3.1.- | ATBla_1_3G35880 | -
PES_pg85_EXP_1: phytyl ester synthase | [FA0706] 18:0-acp [Stearoyl-(acyl-carrier-protein)] [chloroplast] + [GL0201] DG(16:0/18:3(9Z,12Z,15Z)), eukaryotic [chloroplastMembrane] → holo-[acyl-carrier-protein] [chloroplast] + [GL0301] TG(16:0/18:3(9Z,12Z,15Z)/18:0) [plastoglobuli] | several | 2.3.1.- | ATBla_1_1G49770 | -
PES_pg85_EXP_2: phytyl ester synthase | [FA0706] 18:0-acp [Stearoyl-(acyl-carrier-protein)] [chloroplast] + [GL0201] DG(16:0/18:3(9Z,12Z,15Z)), eukaryotic [chloroplastMembrane] → holo-[acyl-carrier-protein] [chloroplast] + [GL0301] TG(16:0/18:3(9Z,12Z,15Z)/18:0) [plastoglobuli] | several | 2.3.1.- | ATBla_1_3G35880 | -
PES_pg86_EXP_1: phytyl ester synthase | [FA0706] 18:0-acp [Stearoyl-(acyl-carrier-protein)] [chloroplast] + [GL0201] DG(18:1(9Z)/16:2(7Z,10Z)), prokaryotic [chloroplastMembrane] → holo-[acyl-carrier-protein] [chloroplast] + [GL0301] TG(18:1(9Z)/16:2(7Z,10Z)/18:0) [plastoglobuli] | several | 2.3.1.- | ATBla_1_1G49770 | -
PES_pg86_EXP_2: phytyl ester synthase | [FA0706] 18:0-acp [Stearoyl-(acyl-carrier-protein)] [chloroplast] + [GL0201] DG(18:1(9Z)/16:2(7Z,10Z)), prokaryotic [chloroplastMembrane] → holo-[acyl-carrier-protein] [chloroplast] + [GL0301] TG(18:1(9Z)/16:2(7Z,10Z)/18:0) [plastoglobuli] | several | 2.3.1.- | ATBla_1_3G35880 | -
PES_pg87_EXP_1: phytyl ester synthase | [FA0706] 18:0-acp [Stearoyl-(acyl-carrier-protein)] [chloroplast] + [GL0201] DG(18:2(9Z,12Z)/16:1(7Z)), prokaryotic [chloroplastMembrane] → holo-[acyl-carrier-protein] [chloroplast] + [GL0301] TG(18:2(9Z,12Z)/16:1(7Z)/18:0) [plastoglobuli] | several | 2.3.1.- | ATBla_1_1G49770 | -
PES_pg87_EXP_2: phytyl ester synthase | [FA0706] 18:0-acp [Stearoyl-(acyl-carrier-protein)] [chloroplast] + [GL0201] DG(18:2(9Z,12Z)/16:1(7Z)), prokaryotic [chloroplastMembrane] → holo-[acyl-carrier-protein] [chloroplast] + [GL0301] TG(18:2(9Z,12Z)/16:1(7Z)/18:0) [plastoglobuli] | several | 2.3.1.- | ATBla_1_3G35880 | -
PES_pg88_EXP_1: phytyl ester synthase | [FA0706] 18:0-acp [Stearoyl-(acyl-carrier-protein)] [chloroplast] + [GL0201] DG(18:2(9Z,12Z)/16:2(7Z,10Z)), prokaryotic [chloroplastMembrane] → holo-[acyl-carrier-protein] [chloroplast] + [GL0301] TG(18:2(9Z,12Z)/16:2(7Z,10Z)/18:0) [plastoglobuli] | several | 2.3.1.- | ATBla_1_1G49770 | -
PES_pg88_EXP_2: phytyl ester synthase | [FA0706] 18:0-acp [Stearoyl-(acyl-carrier-protein)] [chloroplast] + [GL0201] DG(18:2(9Z,12Z)/16:2(7Z,10Z)), prokaryotic [chloroplastMembrane] → holo-[acyl-carrier-protein] [chloroplast] + [GL0301] TG(18:2(9Z,12Z)/16:2(7Z,10Z)/18:0) [plastoglobuli] | several | 2.3.1.- | ATBla_1_3G35880 | -
PES_pg89_EXP_1: phytyl ester synthase | [FA0706] 18:0-acp [Stearoyl-(acyl-carrier-protein)] [chloroplast] + [GL0201] DG(18:2(9Z,12Z)/16:3(7Z,10Z,13Z)), prokaryotic [chloroplastMembrane] → holo-[acyl-carrier-protein] [chloroplast] + [GL0301] TG(18:2(9Z,12Z)/16:3(7Z,10Z,13Z)/18:0) [plastoglobuli] | several | 2.3.1.- | ATBla_1_1G49770 | -
PES_pg89_EXP_2: phytyl ester synthase | [FA0706] 18:0-acp [Stearoyl-(acyl-carrier-protein)] [chloroplast] + [GL0201] DG(18:2(9Z,12Z)/16:3(7Z,10Z,13Z)), prokaryotic [chloroplastMembrane] → holo-[acyl-carrier-protein] [chloroplast] + [GL0301] TG(18:2(9Z,12Z)/16:3(7Z,10Z,13Z)/18:0) [plastoglobuli] | several | 2.3.1.- | ATBla_1_3G35880 | -
PES_pg8_EXP_1: phytyl ester synthase | [FA0706] 16:0-acp [Hexadecanoyl-[acyl-carrier-protein]] [chloroplast] + [GL0201] DG(18:1(9Z)/16:1(7Z)), prokaryotic [chloroplastMembrane] → holo-[acyl-carrier-protein] [chloroplast] + [GL0301] TG(16:0_16:1(7Z)_18:1(9Z)) [plastoglobuli] | several | 2.3.1.- | ATBla_1_1G49770 | -
PES_pg8_EXP_2: phytyl ester synthase | [FA0706] 16:0-acp [Hexadecanoyl-[acyl-carrier-protein]] [chloroplast] + [GL0201] DG(18:1(9Z)/16:1(7Z)), prokaryotic [chloroplastMembrane] → holo-[acyl-carrier-protein] [chloroplast] + [GL0301] TG(16:0_16:1(7Z)_18:1(9Z)) [plastoglobuli] | several | 2.3.1.- | ATBla_1_3G35880 | -
PES_pg90_EXP_1: phytyl ester synthase | [FA0706] 18:0-acp [Stearoyl-(acyl-carrier-protein)] [chloroplast] + [GL0201] DG(18:3(9Z,12Z,15Z)/16:2(7Z,10Z)), prokaryotic [chloroplastMembrane] → holo-[acyl-carrier-protein] [chloroplast] + [GL0301] TG(18:3(9Z,12Z,15Z)/16:2(7Z,10Z)/18:0) [plastoglobuli] | several | 2.3.1.- | ATBla_1_1G49770 | -
PES_pg90_EXP_2: phytyl ester synthase | [FA0706] 18:0-acp [Stearoyl-(acyl-carrier-protein)] [chloroplast] + [GL0201] DG(18:3(9Z,12Z,15Z)/16:2(7Z,10Z)), prokaryotic [chloroplastMembrane] → holo-[acyl-carrier-protein] [chloroplast] + [GL0301] TG(18:3(9Z,12Z,15Z)/16:2(7Z,10Z)/18:0) [plastoglobuli] | several | 2.3.1.- | ATBla_1_3G35880 | -
PES_pg91_EXP_1: phytyl ester synthase | [FA0706] 18:0-acp [Stearoyl-(acyl-carrier-protein)] [chloroplast] + [GL0201] DG(18:3(9Z,12Z,15Z)/16:3(7Z,10Z,13Z)), prokaryotic [chloroplastMembrane] → holo-[acyl-carrier-protein] [chloroplast] + [GL0301] TG(18:3(9Z,12Z,15Z)/16:3(7Z,10Z,13Z)/18:0) [plastoglobuli] | several | 2.3.1.- | ATBla_1_1G49770 | -
PES_pg91_EXP_2: phytyl ester synthase | [FA0706] 18:0-acp [Stearoyl-(acyl-carrier-protein)] [chloroplast] + [GL0201] DG(18:3(9Z,12Z,15Z)/16:3(7Z,10Z,13Z)), prokaryotic [chloroplastMembrane] → holo-[acyl-carrier-protein] [chloroplast] + [GL0301] TG(18:3(9Z,12Z,15Z)/16:3(7Z,10Z,13Z)/18:0) [plastoglobuli] | several | 2.3.1.- | ATBla_1_3G35880 | -
PES_pg92_EXP_1: phytyl ester synthase | [FA0706] 18:0-acp [Stearoyl-(acyl-carrier-protein)] [chloroplast] + [GL0201] DG(18:1(9Z)_18:2(9Z,12Z)) [chloroplastMembrane] → holo-[acyl-carrier-protein] [chloroplast] + [GL0301] TG(18:1(9Z)/18:2(9Z,12Z)/18:0) [plastoglobuli] | several | 2.3.1.- | ATBla_1_1G49770 | -
PES_pg92_EXP_2: phytyl ester synthase | [FA0706] 18:0-acp [Stearoyl-(acyl-carrier-protein)] [chloroplast] + [GL0201] DG(18:1(9Z)_18:2(9Z,12Z)) [chloroplastMembrane] → holo-[acyl-carrier-protein] [chloroplast] + [GL0301] TG(18:1(9Z)/18:2(9Z,12Z)/18:0) [plastoglobuli] | several | 2.3.1.- | ATBla_1_3G35880 | -
PES_pg93_EXP_1: phytyl ester synthase | [FA0706] 18:0-acp [Stearoyl-(acyl-carrier-protein)] [chloroplast] + [GL0201] DG(18:2(9Z,12Z)/18:2(9Z,12Z)) [chloroplastMembrane] → holo-[acyl-carrier-protein] [chloroplast] + [GL0301] TG(18:2(9Z,12Z)/18:2(9Z,12Z)/18:0) [plastoglobuli] | several | 2.3.1.- | ATBla_1_1G49770 | -
PES_pg93_EXP_2: phytyl ester synthase | [FA0706] 18:0-acp [Stearoyl-(acyl-carrier-protein)] [chloroplast] + [GL0201] DG(18:2(9Z,12Z)/18:2(9Z,12Z)) [chloroplastMembrane] → holo-[acyl-carrier-protein] [chloroplast] + [GL0301] TG(18:2(9Z,12Z)/18:2(9Z,12Z)/18:0) [plastoglobuli] | several | 2.3.1.- | ATBla_1_3G35880 | -
PES_pg94_EXP_1: phytyl ester synthase | [FA0706] 18:0-acp [Stearoyl-(acyl-carrier-protein)] [chloroplast] + [GL0201] DG(18:2(9Z,12Z)_18:3(9Z,12Z,15Z)) [chloroplastMembrane] → holo-[acyl-carrier-protein] [chloroplast] + [GL0301] TG(18:2(9Z,12Z)/18:3(9Z,12Z,15Z)/18:0) [plastoglobuli] | several | 2.3.1.- | ATBla_1_1G49770 | -
PES_pg94_EXP_2: phytyl ester synthase | [FA0706] 18:0-acp [Stearoyl-(acyl-carrier-protein)] [chloroplast] + [GL0201] DG(18:2(9Z,12Z)_18:3(9Z,12Z,15Z)) [chloroplastMembrane] → holo-[acyl-carrier-protein] [chloroplast] + [GL0301] TG(18:2(9Z,12Z)/18:3(9Z,12Z,15Z)/18:0) [plastoglobuli] | several | 2.3.1.- | ATBla_1_3G35880 | -
PES_pg95_EXP_1: phytyl ester synthase | [FA0706] 18:0-acp [Stearoyl-(acyl-carrier-protein)] [chloroplast] + [GL0201] DG(18:3(9Z,12Z,15Z)/18:3(9Z,12Z,15Z)) [chloroplastMembrane] → holo-[acyl-carrier-protein] [chloroplast] + [GL0301] TG(18:3(9Z,12Z,15Z)/18:3(9Z,12Z,15Z)/18:0) [plastoglobuli] | several | 2.3.1.- | ATBla_1_1G49770 | -
PES_pg95_EXP_2: phytyl ester synthase | [FA0706] 18:0-acp [Stearoyl-(acyl-carrier-protein)] [chloroplast] + [GL0201] DG(18:3(9Z,12Z,15Z)/18:3(9Z,12Z,15Z)) [chloroplastMembrane] → holo-[acyl-carrier-protein] [chloroplast] + [GL0301] TG(18:3(9Z,12Z,15Z)/18:3(9Z,12Z,15Z)/18:0) [plastoglobuli] | several | 2.3.1.- | ATBla_1_3G35880 | -
PES_pg96_EXP_1: phytyl ester synthase | [FA0706] 18:1(9Z)-acp [Oleoyl-(acyl-carrier-protein)] [chloroplast] + [GL0201] DG(16:0/16:0) [chloroplastMembrane] → holo-[acyl-carrier-protein] [chloroplast] + [GL0301] TG(16:0_16:0_18:1(9Z)) [plastoglobuli] | several | 2.3.1.- | ATBla_1_1G49770 | -
PES_pg96_EXP_2: phytyl ester synthase | [FA0706] 18:1(9Z)-acp [Oleoyl-(acyl-carrier-protein)] [chloroplast] + [GL0201] DG(16:0/16:0) [chloroplastMembrane] → holo-[acyl-carrier-protein] [chloroplast] + [GL0301] TG(16:0_16:0_18:1(9Z)) [plastoglobuli] | several | 2.3.1.- | ATBla_1_3G35880 | -
PES_pg98_EXP_1: phytyl ester synthase | [FA0706] 18:1(9Z)-acp [Oleoyl-(acyl-carrier-protein)] [chloroplast] + [GL0201] DG(16:1(7Z)/16:1(7Z)) [chloroplastMembrane] → holo-[acyl-carrier-protein] [chloroplast] + [GL0301] TG(16:1(7Z)_16:1(7Z)_18:1(9Z)) [plastoglobuli] | several | 2.3.1.- | ATBla_1_1G49770 | -
PES_pg98_EXP_2: phytyl ester synthase | [FA0706] 18:1(9Z)-acp [Oleoyl-(acyl-carrier-protein)] [chloroplast] + [GL0201] DG(16:1(7Z)/16:1(7Z)) [chloroplastMembrane] → holo-[acyl-carrier-protein] [chloroplast] + [GL0301] TG(16:1(7Z)_16:1(7Z)_18:1(9Z)) [plastoglobuli] | several | 2.3.1.- | ATBla_1_3G35880 | -
PES_pg99_EXP_1: phytyl ester synthase | [FA0706] 18:1(9Z)-acp [Oleoyl-(acyl-carrier-protein)] [chloroplast] + [GL0201] DG(16:1(7Z)_16:2(7Z,10Z)) [chloroplastMembrane] → holo-[acyl-carrier-protein] [chloroplast] + [GL0301] TG(16:1(7Z)_16:2(7Z,10Z)_18:1(9Z)) [plastoglobuli] | several | 2.3.1.- | ATBla_1_1G49770 | -
PES_pg99_EXP_2: phytyl ester synthase | [FA0706] 18:1(9Z)-acp [Oleoyl-(acyl-carrier-protein)] [chloroplast] + [GL0201] DG(16:1(7Z)_16:2(7Z,10Z)) [chloroplastMembrane] → holo-[acyl-carrier-protein] [chloroplast] + [GL0301] TG(16:1(7Z)_16:2(7Z,10Z)_18:1(9Z)) [plastoglobuli] | several | 2.3.1.- | ATBla_1_3G35880 | -
PES_pg9_EXP_1: phytyl ester synthase | [FA0706] 16:0-acp [Hexadecanoyl-[acyl-carrier-protein]] [chloroplast] + [GL0201] DG(16:0/18:3(9Z,12Z,15Z)), eukaryotic [chloroplastMembrane] → holo-[acyl-carrier-protein] [chloroplast] + [GL0301] TG(16:0_16:0_18:3(9Z,12Z,15Z)) [plastoglobuli] | several | 2.3.1.- | ATBla_1_1G49770 | -
PES_pg9_EXP_2: phytyl ester synthase | [FA0706] 16:0-acp [Hexadecanoyl-[acyl-carrier-protein]] [chloroplast] + [GL0201] DG(16:0/18:3(9Z,12Z,15Z)), eukaryotic [chloroplastMembrane] → holo-[acyl-carrier-protein] [chloroplast] + [GL0301] TG(16:0_16:0_18:3(9Z,12Z,15Z)) [plastoglobuli] | several | 2.3.1.- | ATBla_1_3G35880 | -
SFR_h5: galactolipid galactosyltransferase | [GL0501] MGDG(16:0/16:1(7Z)) + [GL0501] MGDG(18:2(9Z,12Z)_18:3(9Z,12Z,15Z)) → [GL0201] DG(16:1(7Z)_16:0) + [GL0501] DGDG(18:2(9Z,12Z)_18:3(9Z,12Z,15Z)) | chloroplastMembrane | 2.4.1.184 | - | -
PES_pg116_EXP_1: phytyl ester synthase | [FA0705] CoA 18:2(9Z,12Z) [Linoleoyl-CoA] [chloroplastMembrane] + [GL0201] DG(16:1(7Z)_16:0) [chloroplastMembrane] → CoA [chloroplast] + [GL0301] TG(16:0_16:1(7Z)_18:2(9Z,12Z)) [plastoglobuli] | several | 2.3.1.- | ATBla_1_1G49770 | -
PES_pg116_EXP_2: phytyl ester synthase | [FA0705] CoA 18:2(9Z,12Z) [Linoleoyl-CoA] [chloroplastMembrane] + [GL0201] DG(16:1(7Z)_16:0) [chloroplastMembrane] → CoA [chloroplast] + [GL0301] TG(16:0_16:1(7Z)_18:2(9Z,12Z)) [plastoglobuli] | several | 2.3.1.- | ATBla_1_3G35880 | -
PES_pg135_EXP_1: phytyl ester synthase | [FA0705] CoA 18:3(9Z,12Z,15Z) [Linolenoyl-CoA] [chloroplastMembrane] + [GL0201] DG(16:1(7Z)_16:0) [chloroplastMembrane] → CoA [chloroplast] + [GL0301] TG(16:0_16:1(7Z)_18:3(9Z,12Z,15Z)) [plastoglobuli] | several | 2.3.1.- | ATBla_1_1G49770 | -
PES_pg135_EXP_2: phytyl ester synthase | [FA0705] CoA 18:3(9Z,12Z,15Z) [Linolenoyl-CoA] [chloroplastMembrane] + [GL0201] DG(16:1(7Z)_16:0) [chloroplastMembrane] → CoA [chloroplast] + [GL0301] TG(16:0_16:1(7Z)_18:3(9Z,12Z,15Z)) [plastoglobuli] | several | 2.3.1.- | ATBla_1_3G35880 | -
PES_pg21_EXP_1: phytyl ester synthase | [FA0705] CoA 16:1(7Z) [cis-hexadec-7-enoyl-CoA] [chloroplastMembrane] + [GL0201] DG(16:1(7Z)_16:0) [chloroplastMembrane] → CoA [chloroplast] + [GL0301] TG(16:0_16:1(7Z)_16:1(7Z)) [plastoglobuli] | several | 2.3.1.- | ATBla_1_1G49770 | -
PES_pg21_EXP_2: phytyl ester synthase | [FA0705] CoA 16:1(7Z) [cis-hexadec-7-enoyl-CoA] [chloroplastMembrane] + [GL0201] DG(16:1(7Z)_16:0) [chloroplastMembrane] → CoA [chloroplast] + [GL0301] TG(16:0_16:1(7Z)_16:1(7Z)) [plastoglobuli] | several | 2.3.1.- | ATBla_1_3G35880 | -
PES_pg2_EXP_1: phytyl ester synthase | [FA0706] 16:0-acp [Hexadecanoyl-[acyl-carrier-protein]] [chloroplast] + [GL0201] DG(16:1(7Z)_16:0) [chloroplastMembrane] → holo-[acyl-carrier-protein] [chloroplast] + [GL0301] TG(16:0_16:0_16:1(7Z)) [plastoglobuli] | several | 2.3.1.- | ATBla_1_1G49770 | -
PES_pg2_EXP_2: phytyl ester synthase | [FA0706] 16:0-acp [Hexadecanoyl-[acyl-carrier-protein]] [chloroplast] + [GL0201] DG(16:1(7Z)_16:0) [chloroplastMembrane] → holo-[acyl-carrier-protein] [chloroplast] + [GL0301] TG(16:0_16:0_16:1(7Z)) [plastoglobuli] | several | 2.3.1.- | ATBla_1_3G35880 | -
PES_pg40_EXP_1: phytyl ester synthase | [FA0705] CoA 16:2(7Z,10Z) [(7Z,10Z)-Hexadecadienoyl-CoA] [chloroplastMembrane] + [GL0201] DG(16:1(7Z)_16:0) [chloroplastMembrane] → CoA [chloroplast] + [GL0301] TG(16:0_16:1(7Z)_16:2(7Z,10Z)) [plastoglobuli] | several | 2.3.1.- | ATBla_1_1G49770 | -
PES_pg40_EXP_2: phytyl ester synthase | [FA0705] CoA 16:2(7Z,10Z) [(7Z,10Z)-Hexadecadienoyl-CoA] [chloroplastMembrane] + [GL0201] DG(16:1(7Z)_16:0) [chloroplastMembrane] → CoA [chloroplast] + [GL0301] TG(16:0_16:1(7Z)_16:2(7Z,10Z)) [plastoglobuli] | several | 2.3.1.- | ATBla_1_3G35880 | -
PES_pg59_EXP_1: phytyl ester synthase | [FA0705] CoA 16:3(7Z,10Z,13Z) [(7Z,10Z,13Z)-Hexadecatrienoyl-CoA] [chloroplastMembrane] + [GL0201] DG(16:1(7Z)_16:0) [chloroplastMembrane] → CoA [chloroplast] + [GL0301] TG(16:1(7Z)/16:0/16:3(7Z,10Z,13Z)) [plastoglobuli] | several | 2.3.1.- | ATBla_1_1G49770 | -
PES_pg59_EXP_2: phytyl ester synthase | [FA0705] CoA 16:3(7Z,10Z,13Z) [(7Z,10Z,13Z)-Hexadecatrienoyl-CoA] [chloroplastMembrane] + [GL0201] DG(16:1(7Z)_16:0) [chloroplastMembrane] → CoA [chloroplast] + [GL0301] TG(16:1(7Z)/16:0/16:3(7Z,10Z,13Z)) [plastoglobuli] | several | 2.3.1.- | ATBla_1_3G35880 | -
PES_pg78_EXP_1: phytyl ester synthase | [FA0706] 18:0-acp [Stearoyl-(acyl-carrier-protein)] [chloroplast] + [GL0201] DG(16:1(7Z)_16:0) [chloroplastMembrane] → holo-[acyl-carrier-protein] [chloroplast] + [GL0301] TG(16:1(7Z)/16:0/18:0) [plastoglobuli] | several | 2.3.1.- | ATBla_1_1G49770 | -
PES_pg78_EXP_2: phytyl ester synthase | [FA0706] 18:0-acp [Stearoyl-(acyl-carrier-protein)] [chloroplast] + [GL0201] DG(16:1(7Z)_16:0) [chloroplastMembrane] → holo-[acyl-carrier-protein] [chloroplast] + [GL0301] TG(16:1(7Z)/16:0/18:0) [plastoglobuli] | several | 2.3.1.- | ATBla_1_3G35880 | -
PES_pg97_EXP_1: phytyl ester synthase | [FA0706] 18:1(9Z)-acp [Oleoyl-(acyl-carrier-protein)] [chloroplast] + [GL0201] DG(16:1(7Z)_16:0) [chloroplastMembrane] → holo-[acyl-carrier-protein] [chloroplast] + [GL0301] TG(16:0_16:1(7Z)_18:1(9Z)) [plastoglobuli] | several | 2.3.1.- | ATBla_1_1G49770 | -
PES_pg97_EXP_2: phytyl ester synthase | [FA0706] 18:1(9Z)-acp [Oleoyl-(acyl-carrier-protein)] [chloroplast] + [GL0201] DG(16:1(7Z)_16:0) [chloroplastMembrane] → holo-[acyl-carrier-protein] [chloroplast] + [GL0301] TG(16:0_16:1(7Z)_18:1(9Z)) [plastoglobuli] | several | 2.3.1.- | ATBla_1_3G35880 | -